One subsystem of Path2Models BMID000000141728, a genome-scale metabolic model of Methanosphaerula palustris (strain ATCC BAA-1556 / DSM 19958 / E1-9c): 3 reactions and 12 genes.
The model assigns no subsystems; reactions are grouped by the KEGG pathway of their KEGG reaction, so a group may be only a fragment of its pathway. Arrows are two-way because the pipeline did not curate directions.

1. L-Glutamine amidohydrolase, EC 1.4.1.13, 1.4.7.1, 3.5.1.2, 3.5.1.38, 4.3.3.6, 6.3.5.4, 6.3.5.5
   H2O + L-glutamine zwitterion ⇌ NH4(+) + L-glutamate  (intracellular)
   Genes: glnA [Mpal_2711] or MetaCyc_GI2F_863_MONOMER or MetaCyc_GI2F_1262_MONOMER or MetaCyc_GI2F_1333_MONOMER or MetaCyc_GI2F_1876_MONOMER or MetaCyc_GI2F_2286_MONOMER or MetaCyc_GI2F_2377_MONOMER or MetaCyc_GI2F_2378_MONOMER or MetaCyc_GI2F_2777_MONOMER

2. L-glutamate:NAD+ oxidoreductase (deaminating), EC 1.4.1.2, 1.4.1.3, 1.4.1.4
   H2O + NAD(+) + L-glutamate ⇌ H(+) + NADH(2-) + NH4(+) + 2-oxoglutarate  (intracellular)
   Genes: MPAL_RS02140 [Mpal_0421] or gltA [Mpal_1828] or MPAL_RS12035 [Mpal_2410]

3. L-Glutamate:NADP+ oxidoreductase (deaminating), EC 1.4.1.13, 1.4.1.2, 1.4.1.3, 1.4.1.4
   H2O + NADP(+) + L-glutamate ⇌ H(+) + NH4(+) + 2-oxoglutarate + NADPH  (intracellular)
   Genes: MPAL_RS02140 [Mpal_0421] or gltA [Mpal_1828] or MPAL_RS12035 [Mpal_2410] or MetaCyc_GI2F_1876_MONOMER or MetaCyc_GI2F_2777_MONOMER

Genes: glnA, MetaCyc_GI2F_863_MONOMER, MetaCyc_GI2F_1262_MONOMER, MetaCyc_GI2F_1333_MONOMER, MetaCyc_GI2F_1876_MONOMER, MetaCyc_GI2F_2286_MONOMER, MetaCyc_GI2F_2377_MONOMER, MetaCyc_GI2F_2378_MONOMER, MetaCyc_GI2F_2777_MONOMER, MPAL_RS02140, gltA, MPAL_RS12035

Subsystem: D-Glutamine and D-glutamate metabolism